Generic genome-scale metabolic model of Homo sapiens (QuantitativeBiology/ai-hackathon-humangem): Transport reactions (part 1 of 22)
Organism: Homo sapiens
4018 reactions and 538 genes.

1. transport of 1-acylglycerol-chylomicron pool (cytosol to extracellular)
   1-acylglycerol-chylomicron pool [extracellular] => 1-acylglycerol-chylomicron pool [cytosol]

2. NEFA blood pool in to (10Z)-heptadecenoic acid conversion
   NEFA blood pool in => 0.0048 (10Z)-heptadecenoic acid + 0.0016 (11Z,14Z)-eicosadienoic acid + 0.0016 (11Z,14Z,17Z)-eicosatrienoic acid + 0.0001 (13Z)-eicosenoic acid + 0.0001 (13Z)-octadecenoic acid + 0.0001 (13Z,16Z)-docosadienoic acid + 0.0001 (4Z,7Z,10Z,13Z,16Z)-DPA + 0.0001 (6Z,9Z)-octadecadienoic acid + 0.0001 (6Z,9Z,12Z,15Z,18Z)-TPA + 0.0001 (6Z,9Z,12Z,15Z,18Z,21Z)-THA + 0.0001 (7Z)-octadecenoic acid + 0.0001 (7Z)-tetradecenoic acid + 0.0001 (9E)-tetradecenoic acid + 0.0001 (9Z,12Z,15Z,18Z)-TTA + 0.0001 (9Z,12Z,15Z,18Z,21Z)-TPA + 0.0001 10,13,16,19-docosatetraenoic acid + 0.0001 (10Z,13Z,16Z)-docosatrienoic acid + 0.0001 12,15,18,21-tetracosatetraenoic acid + 0.0001 13,16,19-docosatrienoic acid + 0.0001 7-palmitoleic acid + 0.0001 8,11-eicosadienoic acid + 0.0001 9-eicosenoic acid + 0.0001 9-heptadecylenic acid + 0.0017 adrenic acid + 0.0137 arachidonate + 0.0007 behenic acid + 0.0005 cerotic acid + 0.0001 cis-cetoleic acid + 0.0002 cis-erucic acid + 0.0001 cis-gondoic acid + 0.0001 cis-vaccenic acid + 0.0046 DHA + 0.0025 dihomo-gamma-linolenate + 0.0019 DPA + 0.0011 eicosanoate + 0.0001 elaidate + 0.002 EPA + 0.0048 gamma-linolenate + 0.0001 heneicosanoic acid + 0.0034 lauric acid + 0.0012 lignocerate + 0.071 linoleate + 0.0005 linolenate + 0.0056 margaric acid + 0.0005 mead acid + 0.0283 myristic acid + 0.0003 nervonic acid + 0.0001 nonadecylic acid + 0.3746 oleate + 0.0001 omega-3-arachidonic acid + 0.2949 palmitate + 0.0686 palmitolate + 0.003 pentadecylic acid + 0.0001 physeteric acid + 0.1031 stearate + 0.0001 stearidonic acid + 0.0002 tricosanoic acid + 0.0001 tridecylic acid + 0.0001 ximenic acid  (extracellular)

3. (10Z)-heptadecenoic acid to NEFA blood pool out conversion
   0.0001 (10Z)-heptadecenoic acid + 0.0023 (11Z,14Z)-eicosadienoic acid + 0.0003 (11Z,14Z,17Z)-eicosatrienoic acid + 0.0002 (13Z)-eicosenoic acid + 0.003 (13Z)-octadecenoic acid + 0.0001 (13Z,16Z)-docosadienoic acid + 0.0001 (4Z,7Z,10Z,13Z,16Z)-DPA + 0.0001 (6Z,9Z)-octadecadienoic acid + 0.0001 (6Z,9Z,12Z,15Z,18Z)-TPA + 0.0001 (6Z,9Z,12Z,15Z,18Z,21Z)-THA + 0.0001 (7Z)-octadecenoic acid + 0.0004 (7Z)-tetradecenoic acid + 0.0023 (9E)-tetradecenoic acid + 0.0001 (9Z,12Z,15Z,18Z)-TTA + 0.0001 (9Z,12Z,15Z,18Z,21Z)-TPA + 0.0001 10,13,16,19-docosatetraenoic acid + 0.0001 (10Z,13Z,16Z)-docosatrienoic acid + 0.0001 12,15,18,21-tetracosatetraenoic acid + 0.0001 13,16,19-docosatrienoic acid + 0.0045 7-palmitoleic acid + 0.0002 8,11-eicosadienoic acid + 0.001 9-eicosenoic acid + 0.0037 9-heptadecylenic acid + 0.0008 adrenic acid + 0.0051 arachidonate + 0.0002 behenic acid + 0.0001 cerotic acid + 0.0001 cis-cetoleic acid + 0.0002 cis-erucic acid + 0.0046 cis-gondoic acid + 0.0204 cis-vaccenic acid + 0.0012 DHA + 0.0021 dihomo-gamma-linolenate + 0.0009 DPA + 0.0009 eicosanoate + 0.0001 elaidate + 0.0009 EPA + 0.0005 gamma-linolenate + 0.0001 heneicosanoic acid + 0.0061 lauric acid + 0.0001 lignocerate + 0.1573 linoleate + 0.0073 linolenate + 0.0001 margaric acid + 0.0001 mead acid + 0.035 myristic acid + 0.0001 nervonic acid + 0.0001 nonadecylic acid + 0.383 oleate + 0.0004 omega-3-arachidonic acid + 0.2478 palmitate + 0.0395 palmitolate + 0.0039 pentadecylic acid + 0.0001 physeteric acid + 0.0613 stearate + 0.0001 stearidonic acid + 0.0001 tricosanoic acid + 0.0001 tridecylic acid + 0.0001 ximenic acid => NEFA blood pool out  (extracellular)

4. transport of (10Z)-heptadecenoic acid (cytosol to extracellular)
   (10Z)-heptadecenoic acid [extracellular] => (10Z)-heptadecenoic acid [cytosol]
   Genes: SLC27A6 or FABP3 or SLC27A1 or CD36 or SLC27A3 or FABP2 or FABP1 or FABP7 or FABP5 or SLC27A4 or FABP6 or FABP4 or FABP12 or FABP9

5. transport of (10Z)-heptadecenoic acid (cytosol to extracellular)
   (10Z)-heptadecenoic acid [cytosol] + ATP [cytosol] + H2O [cytosol] => (10Z)-heptadecenoic acid [extracellular] + ADP [cytosol] + H+ [cytosol] + Pi [cytosol]
   Genes: ABCA1

6. transport of (11Z,14Z)-eicosadienoic acid (cytosol to extracellular)
   (11Z,14Z)-eicosadienoic acid [extracellular] => (11Z,14Z)-eicosadienoic acid [cytosol]
   Genes: SLC27A6 or FABP3 or SLC27A1 or CD36 or SLC27A3 or FABP2 or FABP1 or FABP7 or FABP5 or SLC27A4 or FABP6 or FABP4 or FABP12 or FABP9

7. transport of (11Z,14Z)-eicosadienoic acid (cytosol to extracellular)
   (11Z,14Z)-eicosadienoic acid [cytosol] + ATP [cytosol] + H2O [cytosol] => (11Z,14Z)-eicosadienoic acid [extracellular] + ADP [cytosol] + H+ [cytosol] + Pi [cytosol]
   Genes: ABCA1

8. transport of (11Z,14Z,17Z)-eicosatrienoic acid (cytosol to extracellular)
   (11Z,14Z,17Z)-eicosatrienoic acid [extracellular] => (11Z,14Z,17Z)-eicosatrienoic acid [cytosol]
   Genes: SLC27A6 or FABP3 or SLC27A1 or CD36 or SLC27A3 or FABP2 or FABP1 or FABP7 or FABP5 or SLC27A4 or FABP6 or FABP4 or FABP12 or FABP9

9. transport of (11Z,14Z,17Z)-eicosatrienoic acid (cytosol to extracellular)
   (11Z,14Z,17Z)-eicosatrienoic acid [cytosol] + ATP [cytosol] + H2O [cytosol] => (11Z,14Z,17Z)-eicosatrienoic acid [extracellular] + ADP [cytosol] + H+ [cytosol] + Pi [cytosol]
   Genes: ABCA1

10. transport of (13Z)-eicosenoic acid (cytosol to extracellular)
   (13Z)-eicosenoic acid [extracellular] => (13Z)-eicosenoic acid [cytosol]
   Genes: SLC27A6 or FABP3 or SLC27A1 or CD36 or SLC27A3 or FABP2 or FABP1 or FABP7 or FABP5 or SLC27A4 or FABP6 or FABP4 or FABP12 or FABP9

11. transport of (13Z)-eicosenoic acid (cytosol to extracellular)
   (13Z)-eicosenoic acid [cytosol] + ATP [cytosol] + H2O [cytosol] => (13Z)-eicosenoic acid [extracellular] + ADP [cytosol] + H+ [cytosol] + Pi [cytosol]
   Genes: ABCA1

12. transport of (13Z)-octadecenoic acid (cytosol to extracellular)
   (13Z)-octadecenoic acid [extracellular] => (13Z)-octadecenoic acid [cytosol]
   Genes: SLC27A6 or FABP3 or SLC27A1 or CD36 or SLC27A3 or FABP2 or FABP1 or FABP7 or FABP5 or SLC27A4 or FABP6 or FABP4 or FABP12 or FABP9

13. transport of (13Z)-octadecenoic acid (cytosol to extracellular)
   (13Z)-octadecenoic acid [cytosol] + ATP [cytosol] + H2O [cytosol] => (13Z)-octadecenoic acid [extracellular] + ADP [cytosol] + H+ [cytosol] + Pi [cytosol]
   Genes: ABCA1

14. transport of (13Z,16Z)-docosadienoic acid (cytosol to extracellular)
   (13Z,16Z)-docosadienoic acid [extracellular] => (13Z,16Z)-docosadienoic acid [cytosol]
   Genes: SLC27A6 or FABP3 or SLC27A1 or CD36 or SLC27A3 or FABP2 or FABP1 or FABP7 or FABP5 or SLC27A4 or FABP6 or FABP4 or FABP12 or FABP9

15. transport of (13Z,16Z)-docosadienoic acid (cytosol to extracellular)
   (13Z,16Z)-docosadienoic acid [cytosol] + ATP [cytosol] + H2O [cytosol] => (13Z,16Z)-docosadienoic acid [extracellular] + ADP [cytosol] + H+ [cytosol] + Pi [cytosol]
   Genes: ABCA1

16. transport of (4Z,7Z,10Z,13Z,16Z)-DPA (cytosol to extracellular)
   (4Z,7Z,10Z,13Z,16Z)-DPA [extracellular] => (4Z,7Z,10Z,13Z,16Z)-DPA [cytosol]
   Genes: SLC27A6 or FABP3 or SLC27A1 or CD36 or SLC27A3 or FABP2 or FABP1 or FABP7 or FABP5 or SLC27A4 or FABP6 or FABP4 or FABP12 or FABP9

17. transport of (4Z,7Z,10Z,13Z,16Z)-DPA (cytosol to extracellular)
   (4Z,7Z,10Z,13Z,16Z)-DPA [cytosol] + ATP [cytosol] + H2O [cytosol] => (4Z,7Z,10Z,13Z,16Z)-DPA [extracellular] + ADP [cytosol] + H+ [cytosol] + Pi [cytosol]
   Genes: ABCA1

18. transport of (6Z,9Z)-octadecadienoic acid (cytosol to extracellular)
   (6Z,9Z)-octadecadienoic acid [extracellular] => (6Z,9Z)-octadecadienoic acid [cytosol]
   Genes: SLC27A6 or FABP3 or SLC27A1 or CD36 or SLC27A3 or FABP2 or FABP1 or FABP7 or FABP5 or SLC27A4 or FABP6 or FABP4 or FABP12 or FABP9

19. transport of (6Z,9Z)-octadecadienoic acid (cytosol to extracellular)
   (6Z,9Z)-octadecadienoic acid [cytosol] + ATP [cytosol] + H2O [cytosol] => (6Z,9Z)-octadecadienoic acid [extracellular] + ADP [cytosol] + H+ [cytosol] + Pi [cytosol]

20. transport of (6Z,9Z,12Z,15Z,18Z)-TPA (cytosol to extracellular)
   (6Z,9Z,12Z,15Z,18Z)-TPA [extracellular] => (6Z,9Z,12Z,15Z,18Z)-TPA [cytosol]
   Genes: SLC27A6 or FABP3 or SLC27A1 or CD36 or SLC27A3 or FABP2 or FABP1 or FABP7 or FABP5 or SLC27A4 or FABP6 or FABP4 or FABP12 or FABP9

21. transport of (6Z,9Z,12Z,15Z,18Z)-TPA (cytosol to extracellular)
   (6Z,9Z,12Z,15Z,18Z)-TPA [cytosol] + ATP [cytosol] + H2O [cytosol] => (6Z,9Z,12Z,15Z,18Z)-TPA [extracellular] + ADP [cytosol] + H+ [cytosol] + Pi [cytosol]
   Genes: ABCA1

22. transport of (6Z,9Z,12Z,15Z,18Z,21Z)-THA (cytosol to extracellular)
   (6Z,9Z,12Z,15Z,18Z,21Z)-THA [extracellular] => (6Z,9Z,12Z,15Z,18Z,21Z)-THA [cytosol]
   Genes: SLC27A6 or FABP3 or SLC27A1 or CD36 or SLC27A3 or FABP2 or FABP1 or FABP7 or FABP5 or SLC27A4 or FABP6 or FABP4 or FABP12 or FABP9

23. transport of (6Z,9Z,12Z,15Z,18Z,21Z)-THA (cytosol to extracellular)
   (6Z,9Z,12Z,15Z,18Z,21Z)-THA [cytosol] + ATP [cytosol] + H2O [cytosol] => (6Z,9Z,12Z,15Z,18Z,21Z)-THA [extracellular] + ADP [cytosol] + H+ [cytosol] + Pi [cytosol]

24. transport of (7Z)-octadecenoic acid (cytosol to extracellular)
   (7Z)-octadecenoic acid [extracellular] => (7Z)-octadecenoic acid [cytosol]
   Genes: SLC27A6 or FABP3 or SLC27A1 or CD36 or SLC27A3 or FABP2 or FABP1 or FABP7 or FABP5 or SLC27A4 or FABP6 or FABP4 or FABP12 or FABP9

25. transport of (7Z)-octadecenoic acid (cytosol to extracellular)
   (7Z)-octadecenoic acid [cytosol] + ATP [cytosol] + H2O [cytosol] => (7Z)-octadecenoic acid [extracellular] + ADP [cytosol] + H+ [cytosol] + Pi [cytosol]
   Genes: ABCA1

26. transport of (7Z)-tetradecenoic acid (cytosol to extracellular)
   (7Z)-tetradecenoic acid [extracellular] => (7Z)-tetradecenoic acid [cytosol]
   Genes: SLC27A6 or FABP3 or SLC27A1 or CD36 or SLC27A3 or FABP2 or FABP1 or FABP7 or FABP5 or SLC27A4 or FABP6 or FABP4 or FABP12 or FABP9

27. transport of (7Z)-tetradecenoic acid (cytosol to extracellular)
   (7Z)-tetradecenoic acid [cytosol] + ATP [cytosol] + H2O [cytosol] => (7Z)-tetradecenoic acid [extracellular] + ADP [cytosol] + H+ [cytosol] + Pi [cytosol]
   Genes: ABCA1

28. transport of (9E)-tetradecenoic acid (cytosol to extracellular)
   (9E)-tetradecenoic acid [extracellular] => (9E)-tetradecenoic acid [cytosol]
   Genes: SLC27A6 or FABP3 or SLC27A1 or CD36 or SLC27A3 or FABP2 or FABP1 or FABP7 or FABP5 or SLC27A4 or FABP6 or FABP4 or FABP12 or FABP9

29. transport of (9E)-tetradecenoic acid (cytosol to extracellular)
   (9E)-tetradecenoic acid [cytosol] + ATP [cytosol] + H2O [cytosol] => (9E)-tetradecenoic acid [extracellular] + ADP [cytosol] + H+ [cytosol] + Pi [cytosol]
   Genes: ABCA1

30. transport of (9Z,12Z,15Z,18Z)-TTA (cytosol to extracellular)
   (9Z,12Z,15Z,18Z)-TTA [extracellular] => (9Z,12Z,15Z,18Z)-TTA [cytosol]
   Genes: SLC27A6 or FABP3 or SLC27A1 or CD36 or SLC27A3 or FABP2 or FABP1 or FABP7 or FABP5 or SLC27A4 or FABP6 or FABP4 or FABP12 or FABP9

31. transport of (9Z,12Z,15Z,18Z)-TTA (cytosol to extracellular)
   (9Z,12Z,15Z,18Z)-TTA [cytosol] + ATP [cytosol] + H2O [cytosol] => (9Z,12Z,15Z,18Z)-TTA [extracellular] + ADP [cytosol] + H+ [cytosol] + Pi [cytosol]
   Genes: ABCA1

32. transport of (9Z,12Z,15Z,18Z,21Z)-TPA (cytosol to extracellular)
   (9Z,12Z,15Z,18Z,21Z)-TPA [extracellular] => (9Z,12Z,15Z,18Z,21Z)-TPA [cytosol]
   Genes: SLC27A6 or FABP3 or SLC27A1 or CD36 or SLC27A3 or FABP2 or FABP1 or FABP7 or FABP5 or SLC27A4 or FABP6 or FABP4 or FABP12 or FABP9

33. transport of (9Z,12Z,15Z,18Z,21Z)-TPA (cytosol to extracellular)
   (9Z,12Z,15Z,18Z,21Z)-TPA [cytosol] + ATP [cytosol] + H2O [cytosol] => (9Z,12Z,15Z,18Z,21Z)-TPA [extracellular] + ADP [cytosol] + H+ [cytosol] + Pi [cytosol]
   Genes: ABCA1

34. transport of 10,13,16,19-docosatetraenoic acid (cytosol to extracellular)
   10,13,16,19-docosatetraenoic acid [extracellular] => 10,13,16,19-docosatetraenoic acid [cytosol]
   Genes: SLC27A6 or FABP3 or SLC27A1 or CD36 or SLC27A3 or FABP2 or FABP1 or FABP7 or FABP5 or SLC27A4 or FABP6 or FABP4 or FABP12 or FABP9

35. transport of 10,13,16,19-docosatetraenoic acid (cytosol to extracellular)
   10,13,16,19-docosatetraenoic acid [cytosol] + ATP [cytosol] + H2O [cytosol] => 10,13,16,19-docosatetraenoic acid [extracellular] + ADP [cytosol] + H+ [cytosol] + Pi [cytosol]

36. transport of 10,13,16-docosatriynoic acid (cytosol to extracellular)
   (10Z,13Z,16Z)-docosatrienoic acid [extracellular] => (10Z,13Z,16Z)-docosatrienoic acid [cytosol]
   Genes: SLC27A6 or FABP3 or SLC27A1 or CD36 or SLC27A3 or FABP2 or FABP1 or FABP7 or FABP5 or SLC27A4 or FABP6 or FABP4 or FABP12 or FABP9

37. transport of 10,13,16-docosatriynoic acid (cytosol to extracellular)
   (10Z,13Z,16Z)-docosatrienoic acid [cytosol] + ATP [cytosol] + H2O [cytosol] => (10Z,13Z,16Z)-docosatrienoic acid [extracellular] + ADP [cytosol] + H+ [cytosol] + Pi [cytosol]
   Genes: ABCA1

38. transport of 12,15,18,21-tetracosatetraenoic acid (cytosol to extracellular)
   12,15,18,21-tetracosatetraenoic acid [extracellular] => 12,15,18,21-tetracosatetraenoic acid [cytosol]
   Genes: SLC27A6 or FABP3 or SLC27A1 or CD36 or SLC27A3 or FABP2 or FABP1 or FABP7 or FABP5 or SLC27A4 or FABP6 or FABP4 or FABP12 or FABP9

39. transport of 12,15,18,21-tetracosatetraenoic acid (cytosol to extracellular)
   12,15,18,21-tetracosatetraenoic acid [cytosol] + ATP [cytosol] + H2O [cytosol] => 12,15,18,21-tetracosatetraenoic acid [extracellular] + ADP [cytosol] + H+ [cytosol] + Pi [cytosol]
   Genes: ABCA1

40. transport of 13,16,19-docosatrienoic acid (cytosol to extracellular)
   13,16,19-docosatrienoic acid [extracellular] => 13,16,19-docosatrienoic acid [cytosol]
   Genes: SLC27A6 or FABP3 or SLC27A1 or CD36 or SLC27A3 or FABP2 or FABP1 or FABP7 or FABP5 or SLC27A4 or FABP6 or FABP4 or FABP12 or FABP9

41. transport of 13,16,19-docosatrienoic acid (cytosol to extracellular)
   13,16,19-docosatrienoic acid [cytosol] + ATP [cytosol] + H2O [cytosol] => 13,16,19-docosatrienoic acid [extracellular] + ADP [cytosol] + H+ [cytosol] + Pi [cytosol]
   Genes: ABCA1

42. transport of 7-palmitoleic acid (cytosol to extracellular)
   7-palmitoleic acid [extracellular] => 7-palmitoleic acid [cytosol]
   Genes: SLC27A6 or FABP3 or SLC27A1 or CD36 or SLC27A3 or FABP2 or FABP1 or FABP7 or FABP5 or SLC27A4 or FABP6 or FABP4 or FABP12 or FABP9

43. transport of 7-palmitoleic acid (cytosol to extracellular)
   7-palmitoleic acid [cytosol] + ATP [cytosol] + H2O [cytosol] => 7-palmitoleic acid [extracellular] + ADP [cytosol] + H+ [cytosol] + Pi [cytosol]

44. transport of 8,11-eicosadienoic acid (cytosol to extracellular)
   8,11-eicosadienoic acid [extracellular] => 8,11-eicosadienoic acid [cytosol]
   Genes: SLC27A6 or FABP3 or SLC27A1 or CD36 or SLC27A3 or FABP2 or FABP1 or FABP7 or FABP5 or SLC27A4 or FABP6 or FABP4 or FABP12 or FABP9

45. transport of 8,11-eicosadienoic acid (cytosol to extracellular)
   8,11-eicosadienoic acid [cytosol] + ATP [cytosol] + H2O [cytosol] => 8,11-eicosadienoic acid [extracellular] + ADP [cytosol] + H+ [cytosol] + Pi [cytosol]
   Genes: ABCA1

46. transport of 9-eicosenoic acid (cytosol to extracellular)
   9-eicosenoic acid [extracellular] => 9-eicosenoic acid [cytosol]
   Genes: SLC27A6 or FABP3 or SLC27A1 or CD36 or SLC27A3 or FABP2 or FABP1 or FABP7 or FABP5 or SLC27A4 or FABP6 or FABP4 or FABP12 or FABP9

47. transport of 9-eicosenoic acid (cytosol to extracellular)
   9-eicosenoic acid [cytosol] + ATP [cytosol] + H2O [cytosol] => 9-eicosenoic acid [extracellular] + ADP [cytosol] + H+ [cytosol] + Pi [cytosol]
   Genes: ABCA1

48. transport of 9-heptadecylenic acid (cytosol to extracellular)
   9-heptadecylenic acid [extracellular] => 9-heptadecylenic acid [cytosol]
   Genes: SLC27A6 or FABP3 or SLC27A1 or CD36 or SLC27A3 or FABP2 or FABP1 or FABP7 or FABP5 or SLC27A4 or FABP6 or FABP4 or FABP12 or FABP9

49. transport of 9-heptadecylenic acid (cytosol to extracellular)
   9-heptadecylenic acid [cytosol] + ATP [cytosol] + H2O [cytosol] => 9-heptadecylenic acid [extracellular] + ADP [cytosol] + H+ [cytosol] + Pi [cytosol]

50. transport of adrenic acid (cytosol to extracellular)
   adrenic acid [extracellular] => adrenic acid [cytosol]
   Genes: SLC27A6 or FABP3 or SLC27A1 or CD36 or SLC27A3 or FABP2 or FABP1 or FABP7 or FABP5 or SLC27A4 or FABP6 or FABP4 or FABP12 or FABP9

51. transport of adrenic acid (cytosol to extracellular)
   adrenic acid [cytosol] + ATP [cytosol] + H2O [cytosol] => ADP [cytosol] + adrenic acid [extracellular] + H+ [cytosol] + Pi [cytosol]

52. transport of adrenic acid (cytosol to extracellular), EC 6.2.1.-
   adrenic acid [extracellular] + Na+ [extracellular] => adrenic acid [cytosol] + Na+ [cytosol]
   Genes: SLC27A6 or SLC27A1 or SLC27A3 or SLC27A4

53. SMCFA-blood-pool to butyrate conversion
   SMCFA-blood-pool => 0.125 butyrate + 0.125 decanoic acid + 0.125 heptylic acid + 0.125 hexanoic acid + 0.125 nonanoic acid + 0.125 octanoic acid + 0.125 undecylic acid + 0.125 valeric acid  (extracellular)

54. transport of butyrate (cytosol to extracellular)
   butyrate [extracellular] <=> butyrate [cytosol]
   Genes: SLC27A6 or FABP3 or SLC27A1 or CD36 or FABP2 or FABP1 or FABP7 or FABP5 or SLC27A4 or FABP6 or FABP4 or FABP12 or FABP9

55. Butyrate Mitochondrial Transport via Proton Symport, Reversible
   butyrate [cytosol] + H+ [cytosol] <=> butyrate [mitochondria] + H+ [mitochondria]
   Genes: SLC16A1

56. transport of 2-hydroxybutyrate and butyrate (cytosol to extracellular)
   2-hydroxybutyrate [cytosol] + butyrate [extracellular] <=> 2-hydroxybutyrate [extracellular] + butyrate [cytosol]
   Genes: SLC16A8 or SLC16A7 or SLC16A4 or SLC16A5
   Evidence: PMID 12739169

57. transport of 2-hydroxybutyrate and acetoacetate (cytosol to extracellular)
   2-hydroxybutyrate [cytosol] + acetoacetate [extracellular] <=> 2-hydroxybutyrate [extracellular] + acetoacetate [cytosol]
   Genes: SLC16A7 or SLC16A1 or SLC16A4 or SLC16A5
   Evidence: PMID 12739169

58. transport of 2-hydroxybutyrate and pyruvate (cytosol to extracellular)
   2-hydroxybutyrate [cytosol] + pyruvate [extracellular] <=> 2-hydroxybutyrate [extracellular] + pyruvate [cytosol]
   Genes: SLC16A8 or SLC16A7 or SLC16A3 or SLC16A1 or SLC16A4 or SLC16A5
   Evidence: PMID 12739169

59. transport of 2-hydroxybutyrate and acetate (cytosol to extracellular)
   2-hydroxybutyrate [cytosol] + acetate [extracellular] <=> 2-hydroxybutyrate [extracellular] + acetate [cytosol]
   Genes: SLC16A7 or SLC16A1 or SLC16A4 or SLC16A5
   Evidence: PMID 12739169

60. transport of 2-hydroxybutyrate and formate (cytosol to extracellular)
   2-hydroxybutyrate [cytosol] + formate [extracellular] <=> 2-hydroxybutyrate [extracellular] + formate [cytosol]
   Genes: SLC16A7 or SLC16A1 or SLC16A4 or SLC16A5
   Evidence: PMID 12739169

61. transport of 2-hydroxybutyrate and propanoate (cytosol to extracellular)
   2-hydroxybutyrate [cytosol] + propanoate [extracellular] <=> 2-hydroxybutyrate [extracellular] + propanoate [cytosol]
   Genes: SLC16A7 or SLC16A1 or SLC16A4 or SLC16A5
   Evidence: PMID 12739169

62. transport of 2-hydroxybutyrate and L-lactate (cytosol to extracellular)
   2-hydroxybutyrate [cytosol] + L-lactate [extracellular] <=> 2-hydroxybutyrate [extracellular] + L-lactate [cytosol]
   Genes: SLC16A8 or SLC16A6 or SLC16A7 or SLC16A3 or SLC16A1 or SLC16A4 or SLC16A5
   Evidence: PMID 12739169

63. transport of 2-hydroxybutyrate and retinoate (cytosol to extracellular)
   2-hydroxybutyrate [cytosol] + retinoate [extracellular] <=> 2-hydroxybutyrate [extracellular] + retinoate [cytosol]
   Genes: SLC16A8 or SLC16A1 or SLC16A4 or SLC16A5
   Evidence: PMID 12739169

64. transport of 2-hydroxybutyrate and AKG (cytosol to extracellular)
   2-hydroxybutyrate [cytosol] + AKG [extracellular] <=> 2-hydroxybutyrate [extracellular] + AKG [cytosol]
   Genes: SLC16A7 or SLC16A3 or SLC16A1 or SLC16A4 or SLC16A5
   Evidence: PMID 12739169

65. transport of (R)-3-hydroxybutanoate (cytosol to extracellular)
   (R)-3-hydroxybutanoate [cytosol] + 2-hydroxybutyrate [extracellular] <=> (R)-3-hydroxybutanoate [extracellular] + 2-hydroxybutyrate [cytosol]
   Genes: SLC16A6 or SLC16A7 or SLC16A3 or SLC16A1 or SLC16A4 or SLC16A5
   Evidence: PMID 12739169

66. transport of (R)-3-hydroxybutanoate (cytosol to extracellular)
   (R)-3-hydroxybutanoate [extracellular] + H+ [extracellular] => (R)-3-hydroxybutanoate [cytosol] + H+ [cytosol]
   Genes: SLC16A7 or SLC16A3 or SLC16A1 or SLC16A4 or SLC16A5
   Evidence: PMID 12739169, 18305372

67. transport of (R)-3-hydroxybutanoate (cytosol to mitochondria)
   (R)-3-hydroxybutanoate [cytosol] + H+ [cytosol] => (R)-3-hydroxybutanoate [mitochondria] + H+ [mitochondria]
   Genes: SLC16A1
   Evidence: PMID 12739169, 18305372

68. transport of (R)-3-hydroxybutanoate (cytosol to mitochondria)
   (R)-3-hydroxybutanoate [mitochondria] + H+ [inner mitochondria] => (R)-3-hydroxybutanoate [cytosol] + H+ [mitochondria]

69. transport of (R)-3-hydroxybutanoate and pyruvate (cytosol to extracellular)
   (R)-3-hydroxybutanoate [cytosol] + pyruvate [extracellular] <=> (R)-3-hydroxybutanoate [extracellular] + pyruvate [cytosol]
   Genes: SLC16A8 or SLC16A7 or SLC16A3 or SLC16A1 or SLC16A4 or SLC16A5
   Evidence: PMID 12739169

70. transport of (R)-3-hydroxybutanoate and AKG (cytosol to extracellular)
   (R)-3-hydroxybutanoate [cytosol] + AKG [extracellular] <=> (R)-3-hydroxybutanoate [extracellular] + AKG [cytosol]
   Genes: SLC16A6 or SLC16A7 or SLC16A1 or SLC16A4 or SLC16A5
   Evidence: PMID 12739169

71. transport of (R)-3-hydroxybutanoate and acetate (cytosol to extracellular)
   (R)-3-hydroxybutanoate [cytosol] + acetate [extracellular] <=> (R)-3-hydroxybutanoate [extracellular] + acetate [cytosol]
   Genes: SLC16A7 or SLC16A1 or SLC16A4 or SLC16A5
   Evidence: PMID 12739169

72. transport of (R)-3-hydroxybutanoate and formate (cytosol to extracellular)
   (R)-3-hydroxybutanoate [cytosol] + formate [extracellular] <=> (R)-3-hydroxybutanoate [extracellular] + formate [cytosol]
   Genes: SLC16A7 or SLC16A1 or SLC16A4 or SLC16A5
   Evidence: PMID 12739169

73. transport of (R)-3-hydroxybutanoate and propanoate (cytosol to extracellular)
   (R)-3-hydroxybutanoate [cytosol] + propanoate [extracellular] <=> (R)-3-hydroxybutanoate [extracellular] + propanoate [cytosol]
   Genes: SLC16A7 or SLC16A1 or SLC16A4 or SLC16A5
   Evidence: PMID 12739169

74. transport of (R)-3-hydroxybutanoate and acetoacetate (cytosol to extracellular)
   (R)-3-hydroxybutanoate [cytosol] + acetoacetate [extracellular] <=> (R)-3-hydroxybutanoate [extracellular] + acetoacetate [cytosol]
   Genes: SLC16A8 or SLC16A7 or SLC16A1 or SLC16A4 or SLC16A5
   Evidence: PMID 12739169

75. transport of (R)-3-hydroxybutanoate and L-lactate (cytosol to extracellular)
   (R)-3-hydroxybutanoate [cytosol] + L-lactate [extracellular] <=> (R)-3-hydroxybutanoate [extracellular] + L-lactate [cytosol]
   Genes: SLC16A8 or SLC16A7 or SLC16A1 or SLC16A4 or SLC16A5
   Evidence: PMID 12739169

76. transport of (R)-3-hydroxybutanoate and butyrate (cytosol to extracellular)
   (R)-3-hydroxybutanoate [cytosol] + butyrate [extracellular] <=> (R)-3-hydroxybutanoate [extracellular] + butyrate [cytosol]
   Genes: SLC16A7 or SLC16A3 or SLC16A4 or SLC16A5
   Evidence: PMID 12739169

77. transport of (R)-3-hydroxybutanoate and retinoate (cytosol to extracellular)
   (R)-3-hydroxybutanoate [cytosol] + retinoate [extracellular] <=> (R)-3-hydroxybutanoate [extracellular] + retinoate [cytosol]
   Genes: SLC16A8 or SLC16A1 or SLC16A4 or SLC16A5
   Evidence: PMID 12739169

78. Retinoate Transport, Nuclear, EC 1.2.1.88
   retinoate [cytosol] <=> retinoate [nucleus]
   Evidence: PMID 1503811

79. transport of acetoacetate and retinoate (cytosol to extracellular)
   acetoacetate [cytosol] + retinoate [extracellular] <=> acetoacetate [extracellular] + retinoate [cytosol]
   Genes: SLC16A4 or SLC16A5
   Evidence: PMID 12739169

80. transport of acetoacetate (cytosol to extracellular)
   acetoacetate [extracellular] + H+ [extracellular] => acetoacetate [cytosol] + H+ [cytosol]
   Genes: SLC16A8 or SLC16A6 or SLC16A7 or SLC16A1 or SLC16A4 or SLC16A5
   Evidence: PMID 12107270, 12739169, 12829793, 17173541, 17245649, 18305372, 18375207, 8476015, 8557697, 9786900

81. Acetoacetate Intracellular Transport Unknown Mechanism, EC 2.3.1.16
   acetoacetate [cytosol] <=> acetoacetate [peroxisome]
   Genes: PXMP2
   Evidence: PMID 19352492
   Note: PXMP2 forms a non-selective pore in the peroxisomal membrane; Pxmp2-/- mice keep part of this permeability (PMID:19352492)

82. transport of acetoacetate (cytosol to mitochondria)
   acetoacetate [cytosol] + H+ [cytosol] => acetoacetate [mitochondria] + H+ [mitochondria]
   Genes: SLC16A1
   Evidence: PMID 12739169, 18305372

83. transport of acetoacetate and pyruvate (cytosol to mitochondria)
   acetoacetate [cytosol] + pyruvate [mitochondria] <=> acetoacetate [mitochondria] + pyruvate [cytosol]

84. transport of pyruvate (cytosol to mitochondria)
   H+ [cytosol] + pyruvate [cytosol] => H+ [mitochondria] + pyruvate [mitochondria]
   Genes: (MPC1 and MPC2) or (MPC1L and MPC2)
   Evidence: PMID 22628558, 27317664

85. transport of pyruvate (cytosol to peroxisome)
   H+ [cytosol] + pyruvate [cytosol] <=> H+ [peroxisome] + pyruvate [peroxisome]
   Genes: SLC16A8 or SLC16A7 or SLC16A3 or SLC16A1 or SLC16A4 or SLC16A5
   Evidence: PMID 12739169, 18305372

86. transport of acetoacetate and pyruvate (cytosol to extracellular)
   acetoacetate [cytosol] + pyruvate [extracellular] <=> acetoacetate [extracellular] + pyruvate [cytosol]
   Genes: SLC16A7 or SLC16A3 or SLC16A1 or SLC16A4 or SLC16A5
   Evidence: PMID 12739169

87. transport of acetate and acetoacetate (cytosol to extracellular)
   acetate [cytosol] + acetoacetate [extracellular] <=> acetate [extracellular] + acetoacetate [cytosol]
   Genes: SLC16A6 or SLC16A7 or SLC16A1 or SLC16A4 or SLC16A5
   Evidence: PMID 12739169

88. transport of acetate (cytosol to extracellular)
   acetate [extracellular] + Na+ [extracellular] => acetate [cytosol] + Na+ [cytosol]
   Evidence: PMID 12107270, 12739169, 12829793, 17245649, 18375207, 8476015, 8557697, 9786900

89. Acetate Mitochondrial Transport via Proton Symport, EC 2.1.1.4
   acetate [cytosol] + H+ [cytosol] <=> acetate [mitochondria] + H+ [mitochondria]
   Evidence: PMID 10198029, 15755952

90. transport of acetate (cytosol to mitochondria)
   acetate [cytosol] <=> acetate [mitochondria]
   Genes: SLC16A12 or SLC16A13
   Evidence: PMID 11004451, 911815

91. transport of acetate and pyruvate (cytosol to extracellular)
   acetate [cytosol] + pyruvate [extracellular] <=> acetate [extracellular] + pyruvate [cytosol]
   Genes: SLC16A7 or SLC16A3 or SLC16A1 or SLC16A4 or SLC16A5
   Evidence: PMID 12739169

92. transport of acetate (cytosol to extracellular)
   acetate [extracellular] + H+ [extracellular] => acetate [cytosol] + H+ [cytosol]
   Genes: SLC16A8 or SLC16A7 or SLC16A3 or SLC16A1 or SLC16A4 or SLC16A5
   Evidence: PMID 12107270, 12739169, 12829793, 17173541, 17245649, 18305372, 18375207, 8476015, 8557697, 9651205, 9786900

93. transport of acetate and AKG (cytosol to extracellular)
   acetate [extracellular] + AKG [cytosol] <=> acetate [cytosol] + AKG [extracellular]
   Genes: SLC16A7 or SLC16A1 or SLC16A4 or SLC16A5
   Evidence: PMID 12739169

94. transport of acetate and formate (cytosol to extracellular)
   acetate [cytosol] + formate [extracellular] <=> acetate [extracellular] + formate [cytosol]
   Genes: SLC16A1 or SLC16A4 or SLC16A5
   Evidence: PMID 12739169

95. transport of acetate and propanoate (cytosol to extracellular)
   acetate [cytosol] + propanoate [extracellular] <=> acetate [extracellular] + propanoate [cytosol]
   Genes: SLC16A7 or SLC16A1 or SLC16A4 or SLC16A5
   Evidence: PMID 12739169

96. transport of acetate and L-lactate (cytosol to extracellular)
   acetate [extracellular] + L-lactate [cytosol] <=> acetate [cytosol] + L-lactate [extracellular]
   Genes: SLC16A8 or SLC16A7 or SLC16A3 or SLC16A1 or SLC16A4 or SLC16A5
   Evidence: PMID 12739169

97. transport of acetate and butyrate (cytosol to extracellular)
   acetate [cytosol] + butyrate [extracellular] <=> acetate [extracellular] + butyrate [cytosol]
   Genes: SLC16A7 or SLC16A1 or SLC16A4 or SLC16A5
   Evidence: PMID 12739169

98. transport of acetate and retinoate (cytosol to extracellular)
   acetate [cytosol] + retinoate [extracellular] <=> acetate [extracellular] + retinoate [cytosol]
   Genes: SLC16A7 or SLC16A4 or SLC16A5
   Evidence: PMID 12739169

99. transport of pyruvate and retinoate (cytosol to extracellular)
   pyruvate [cytosol] + retinoate [extracellular] <=> pyruvate [extracellular] + retinoate [cytosol]
   Genes: SLC16A8 or SLC16A7 or SLC16A3 or SLC16A1 or SLC16A4 or SLC16A5
   Evidence: PMID 12739169

100. transport of pyruvate (cytosol to extracellular)
   H+ [extracellular] + pyruvate [extracellular] => H+ [cytosol] + pyruvate [cytosol]
   Genes: SLC16A8 or SLC16A6 or SLC16A7 or SLC16A3 or SLC16A1 or SLC16A4 or SLC16A5
   Evidence: PMID 12739169, 18305372

101. transport of AKG and pyruvate (cytosol to extracellular)
   AKG [cytosol] + pyruvate [extracellular] <=> AKG [extracellular] + pyruvate [cytosol]
   Genes: SLC16A8 or SLC16A7 or SLC16A3 or SLC16A1 or SLC16A4 or SLC16A5
   Evidence: PMID 12739169

102. transport of AKG (cytosol to extracellular)
   AKG [extracellular] + 3 Na+ [extracellular] => AKG [cytosol] + 3 Na+ [cytosol]
   Genes: SLC13A3
   Evidence: PMID 12739168, 12915942

103. transport of AKG and isocitrate (cytosol to peroxisome)
   AKG [cytosol] + isocitrate [peroxisome] => AKG [peroxisome] + isocitrate [cytosol]
   Genes: HIF1A
   Evidence: PMID 16919238, 14598172, 18406340, 8132483, 16919238, 17173541

104. transport of AKG (cytosol to peroxisome)
   AKG [cytosol] <=> AKG [peroxisome]
   Genes: PXMP2
   Evidence: PMID 19352492
   Note: PXMP2 forms a non-selective pore in the peroxisomal membrane; Pxmp2-/- mice keep part of this permeability (PMID:19352492)

105. Mitochondrial Carrier (Mc) Tcdb:2.A.29.7.2
   isocitrate [mitochondria] + malate [cytosol] <=> isocitrate [cytosol] + malate [mitochondria]
   Genes: SLC25A1
   Evidence: PMID 14598172, 16919238, 17173541, 18406340, 8132483

106. Mitochondrial Carrier (Mc) Tcdb:2.A.29.7.2
   AKG [cytosol] + isocitrate [mitochondria] <=> AKG [mitochondria] + isocitrate [cytosol]
   Genes: SLC25A1
   Evidence: PMID 14598172, 16919238, 17173541, 18406340, 8132483

107. Mitochondrial Carrier (Mc) Tcdb:2.A.29.7.2
   AKG [cytosol] + citrate [mitochondria] <=> AKG [mitochondria] + citrate [cytosol]
   Genes: SLC25A1
   Evidence: PMID 14598172, 16919238, 17173541, 18406340, 8132483

108. Mitochondrial Carrier (Mc) Tcdb:2.A.29.7.2
   AKG [cytosol] + cis-aconitate [mitochondria] <=> AKG [mitochondria] + cis-aconitate [cytosol]
   Genes: SLC25A1
   Evidence: PMID 14598172, 16919238, 17173541, 18406340, 8132483

109. transport of 2-oxoadipate and AKG (cytosol to mitochondria)
   2-oxoadipate [cytosol] + AKG [mitochondria] <=> 2-oxoadipate [mitochondria] + AKG [cytosol]
   Genes: SLC25A21
   Evidence: PMID 14598172

110. transport of AKG and succinate (cytosol to mitochondria)
   AKG [cytosol] + succinate [mitochondria] <=> AKG [mitochondria] + succinate [cytosol]
   Genes: SLC25A10
   Evidence: PMID 14598172, 17173541, 18406340, 10585886, 4424886, 4441366, 5099217, 8329439

111. transport of AKG and malate (cytosol to mitochondria)
   AKG [cytosol] + malate [mitochondria] <=> AKG [mitochondria] + malate [cytosol]
   Genes: SLC25A11
   Evidence: PMID 14598172, 17173541, 18406340, 10585886, 4424886, 4441366, 5099217, 8329439

112. transport of AKG and citrate (cytosol to mitochondria)
   AKG [mitochondria] + citrate [cytosol] + H+ [cytosol] => AKG [cytosol] + citrate [mitochondria] + H+ [mitochondria]
   Genes: SLC25A1
   Evidence: PMID 14598172

113. transport of AKG and formate (cytosol to extracellular)
   AKG [cytosol] + formate [extracellular] <=> AKG [extracellular] + formate [cytosol]
   Genes: SLC16A8 or SLC16A7 or SLC16A1 or SLC16A4 or SLC16A5
   Evidence: PMID 12739169

114. transport of AKG and propanoate (cytosol to extracellular)
   AKG [cytosol] + propanoate [extracellular] <=> AKG [extracellular] + propanoate [cytosol]
   Genes: SLC16A7 or SLC16A1 or SLC16A4 or SLC16A5
   Evidence: PMID 12739169

115. transport of acetoacetate and AKG (cytosol to extracellular)
   acetoacetate [extracellular] + AKG [cytosol] <=> acetoacetate [cytosol] + AKG [extracellular]
   Genes: SLC16A8 or SLC16A7 or SLC16A1 or SLC16A4 or SLC16A5
   Evidence: PMID 12739169

116. transport of acetoacetate and formate (cytosol to extracellular)
   acetoacetate [cytosol] + formate [extracellular] <=> acetoacetate [extracellular] + formate [cytosol]
   Genes: SLC16A4 or SLC16A5
   Evidence: PMID 12739169

117. transport of acetoacetate and propanoate (cytosol to extracellular)
   acetoacetate [cytosol] + propanoate [extracellular] <=> acetoacetate [extracellular] + propanoate [cytosol]
   Genes: SLC16A8 or SLC16A7 or SLC16A1 or SLC16A4 or SLC16A5
   Evidence: PMID 12739169

118. transport of acetoacetate and L-lactate (cytosol to extracellular)
   acetoacetate [extracellular] + L-lactate [cytosol] <=> acetoacetate [cytosol] + L-lactate [extracellular]
   Genes: SLC16A8 or SLC16A7 or SLC16A1 or SLC16A4 or SLC16A5
   Evidence: PMID 12739169

119. transport of acetoacetate and butyrate (cytosol to extracellular)
   acetoacetate [cytosol] + butyrate [extracellular] <=> acetoacetate [extracellular] + butyrate [cytosol]
   Genes: SLC16A8 or SLC16A7 or SLC16A1 or SLC16A4 or SLC16A5
   Evidence: PMID 12739169

120. transport of butyrate and pyruvate (cytosol to extracellular)
   butyrate [cytosol] + pyruvate [extracellular] <=> butyrate [extracellular] + pyruvate [cytosol]
   Genes: SLC16A8 or SLC16A7 or SLC16A3 or SLC16A1 or SLC16A4 or SLC16A5
   Evidence: PMID 12739169

121. transport of AKG and butyrate (cytosol to extracellular)
   AKG [cytosol] + butyrate [extracellular] <=> AKG [extracellular] + butyrate [cytosol]
   Genes: SLC16A1 or SLC16A4 or SLC16A5
   Evidence: PMID 12739169

122. transport of AKG and L-lactate (cytosol to extracellular)
   AKG [cytosol] + L-lactate [extracellular] <=> AKG [extracellular] + L-lactate [cytosol]
   Genes: SLC16A8 or SLC16A7 or SLC16A3 or SLC16A1 or SLC16A4 or SLC16A5
   Evidence: PMID 12739169

123. transport of AKG and retinoate (cytosol to extracellular)
   AKG [cytosol] + retinoate [extracellular] <=> AKG [extracellular] + retinoate [cytosol]
   Genes: SLC16A4 or SLC16A5
   Evidence: PMID 12739169

124. Transport of Kynurenic Acid
   4-hydroxy-2-quinolinecarboxylic acid [extracellular] + AKG [cytosol] <=> 4-hydroxy-2-quinolinecarboxylic acid [cytosol] + AKG [extracellular]
   Genes: SLC22A8 or SLC22A6

125. Transport of Kynurenic Acid
   4-hydroxy-2-quinolinecarboxylic acid [extracellular] <=> 4-hydroxy-2-quinolinecarboxylic acid [cytosol]

126. Folate Transport by Oat1
   AKG [cytosol] + folate [extracellular] + Na+ [extracellular] <=> AKG [extracellular] + folate [cytosol] + Na+ [cytosol]
   Genes: SLC22A6

127. Transport of 2-Oxoadipate by Alpha-Ketoglutarate Antiport, EC 3.1.1.4
   2-oxoadipate [cytosol] + AKG [extracellular] <=> 2-oxoadipate [extracellular] + AKG [cytosol]

128. transport of AKG (cytosol to mitochondria)
   AKG [cytosol] + Pi [mitochondria] => AKG [mitochondria] + Pi [cytosol]
   Genes: SLC25A10
   Evidence: PMID 14598172, 10585886, 4424886, 4441366, 5099217, 8329439

129. transport of AKG and isocitrate (cytosol to mitochondria)
   AKG [mitochondria] + H+ [cytosol] + isocitrate [cytosol] => AKG [cytosol] + H+ [mitochondria] + isocitrate [mitochondria]
   Evidence: PMID 14598172

130. transport of AKG and L-2-aminoadipate (cytosol to mitochondria)
   AKG [cytosol] + L-2-aminoadipate [mitochondria] <=> AKG [mitochondria] + L-2-aminoadipate [cytosol]
   Genes: SLC25A21

131. transport of AKG and cis-aconitate (cytosol to mitochondria)
   AKG [mitochondria] + cis-aconitate [cytosol] + H+ [cytosol] => AKG [cytosol] + cis-aconitate [mitochondria] + H+ [mitochondria]
   Genes: SLC25A1
   Evidence: PMID 14598172

132. transport of AKG and cimetidine (cytosol to extracellular)
   AKG [cytosol] + cimetidine [extracellular] => AKG [extracellular] + cimetidine [cytosol]
   Genes: SLC22A7 or SLC22A8 or SLC22A6

133. Transport of Homovanillate by Oat3
   AKG [extracellular] + homovanillate [cytosol] <=> AKG [cytosol] + homovanillate [extracellular]
   Genes: SLC22A8
   Evidence: PMID 11967025, 12679720, 21865262

134. transport of AKG and dehydroepiandrosterone sulfate (cytosol to extracellular)
   AKG [cytosol] + dehydroepiandrosterone sulfate [extracellular] => AKG [extracellular] + dehydroepiandrosterone sulfate [cytosol]
   Genes: SLC22A7 or SLC22A11

135. Transport of 3-Hydroxy-Glutarate, Extracellular, Antiport
   AKG [extracellular] + 3-Hydroxy-Glutarate [cytosol] <=> AKG [cytosol] + 3-Hydroxy-Glutarate [extracellular]
   Genes: SLC22A8

136. transport of AKG and estrone 3-sulfate (cytosol to extracellular)
   AKG [cytosol] + estrone 3-sulfate [extracellular] => AKG [extracellular] + estrone 3-sulfate [cytosol]
   Genes: SLC22A7 or SLC22A11